One subsystem of lane122s000532_bin.1.p (franciscozorrilla/soil_auxo), a genome-scale metabolic model of an organism or community that the file does not name: 5 reactions and 9 genes.
The model file names no subsystems; reactions are grouped by the subsystem or pathway that their identifiers have in BiGG, VMH, KEGG or MetaCyc, so a group may be only a fragment of its pathway.

1. Acyl-CoA dehydrogenase (butanoyl-CoA), EC 1.3.1.44, 1.3.1.9, 1.3.99.2
   Crotonoyl-CoA + H+ + NADH -> Butanoyl-CoA + NAD+  (cytosol)
   Genes: NODE_2_length_1413223_cov_135_813849_105 or NODE_3_length_604838_cov_116_876490_601 or NODE_3_length_604838_cov_116_876490_83 or NODE_4_length_390096_cov_162_511842_215 or NODE_4_length_390096_cov_162_511842_216

2. Acyl-CoA dehydrogenase (hexanoyl-CoA), EC 1.3.1.44
   H+ + Trans-Hex-2-enoyl-CoA + NADH <-> Hexanoyl-CoA (n-C6:0CoA) + NAD+  (cytosol)
   Genes: NODE_4_length_390096_cov_162_511842_215 or NODE_4_length_390096_cov_162_511842_216

3. Acyl-CoA dehydrogenase (octanoyl-CoA), EC 1.3.99.3
   NAD+ + Octanoyl-CoA (n-C8:0CoA) <-> H+ + NADH + Trans-Oct-2-enoyl-CoA  (cytosol)
   Genes: NODE_4_length_390096_cov_162_511842_215 or NODE_4_length_390096_cov_162_511842_216

4. Fatty acid  CoA ligase  tetradecanoate
   ATP + CoA + Tetradecanoate (n-C14:0) -> AMP + Diphosphate + Tetradecanoyl-CoA (n-C14:0CoA)  (cytosol)
   Genes: NODE_1_length_1542392_cov_147_430823_1293 or NODE_1_length_1542392_cov_147_430823_383 or NODE_2_length_1413223_cov_135_813849_234 or NODE_5_length_267825_cov_149_979145_133

5. Acyl-CoA dehydrogenase (tetradecanoyl-CoA), EC 1.3.99.3
   NAD+ + Tetradecanoyl-CoA (n-C14:0CoA) <-> H+ + NADH + Trans-Tetradec-2-enoyl-CoA  (cytosol)
   Genes: NODE_4_length_390096_cov_162_511842_215 or NODE_4_length_390096_cov_162_511842_216

Subsystem: Fatty Acid Degradation